Atrazine degradation in Helicobacter pylori Aklavik86
Subsystem of Path2Models BMID000000142440, a genome-scale metabolic model of Helicobacter pylori Aklavik86. It holds 1 reaction and 4 genes.
The model assigns no subsystems; reactions are grouped by the KEGG pathway of their KEGG reaction, so a group may be only a fragment of its pathway. Arrows are two-way because the pipeline did not curate directions.

1. Urea amidohydrolase, EC 3.5.1.5
   2 H(+) + urea + H2O <-> CO(2) + 2 NH4(+)  (intracellular)
   Genes: HPAKL86_01540 or HPAKL86_01545 or HPAKL86_05680 or HPAKL86_05685